wProt1 (hongzhonglu/digital_cell_course): Synthesis and degradation of ketone bodies
Organism: Saccharomyces cerevisiae S288C
6 reactions and 2 genes.
The model file names no subsystems; reactions are grouped by the subsystem or pathway that their identifiers have in BiGG, VMH, KEGG or MetaCyc, so a group may be only a fragment of its pathway.

1. acetyl-CoA C-acetyltransferase (No1) (r_0103No1)
   2 acetyl-CoA + 3.08642e-07 prot_P41338 -> acetoacetyl-CoA + coenzyme A  (cytoplasm)
   Genes: ERG10

2. hydroxymethylglutaryl CoA synthase (No1) (r_0559No1)
   acetoacetyl-CoA + acetyl-CoA + H2O + 0.000669344 prot_P54839 -> 3-hydroxy-3-methylglutaryl-CoA + coenzyme A + H+  (cytoplasm)
   Genes: ERG13

3. acetyl-CoA C-acetyltransferase (reversible) (No1) (r_0103_REVNo1)
   acetoacetyl-CoA + coenzyme A + 5.55556e-11 prot_P41338 -> 2 acetyl-CoA  (cytoplasm)
   Genes: ERG10

4. acetyl-CoA C-acetyltransferase (No1) (r_0104No1)
   2 acetyl-CoA [mitochondrion] + 3.08642e-07 prot_P41338 [cytoplasm] -> acetoacetyl-CoA [mitochondrion] + coenzyme A [mitochondrion]
   Genes: ERG10

5. hydroxymethylglutaryl CoA synthase (No1) (r_0560No1)
   acetoacetyl-CoA [mitochondrion] + acetyl-CoA [mitochondrion] + H2O [mitochondrion] + 0.000669344 prot_P54839 [cytoplasm] -> 3-hydroxy-3-methylglutaryl-CoA [mitochondrion] + coenzyme A [mitochondrion] + H+ [mitochondrion]
   Genes: ERG13

6. acetyl-CoA C-acetyltransferase (reversible) (No1) (r_0104_REVNo1)
   acetoacetyl-CoA [mitochondrion] + coenzyme A [mitochondrion] + 5.55556e-11 prot_P41338 [cytoplasm] -> 2 acetyl-CoA [mitochondrion]
   Genes: ERG10

Genes: ERG10, ERG13